One subsystem of AGORA2 Escherichia coli 09BKT078844, a genome-scale metabolic model of Escherichia coli 09BKT078844, version 2.01: 1140 reactions (part 6 of 6).

- H+ [periplasm] + SCH 57871 Glucuronide [periplasm] → H+ [cytosol] + SCH 57871 Glucuronide [cytosol]. Glucuronate transport in via proton symport SCH 57871 Glucuronide, periplasmatic, no gene assigned.
- SCH 57871 [cytosol] → SCH 57871 [periplasm]. beta-glucuronidase reaction product export SCH 57871, periplasmatic, no gene assigned.
- SCH 57871 [extracellular space] ⇌ SCH 57871 [periplasm]. SCH 57871 diffusion extracellular to periplasm, no gene assigned.
- selenite [extracellular space] ⇌ selenite [periplasm]. selenite diffusion extracellular to periplasm, no gene assigned.
- selenate [extracellular space] ⇌ selenate [periplasm]. selenate diffusion extracellular to periplasm, no gene assigned.
- D-serine [extracellular space] ⇌ D-serine [periplasm]. D-serine diffusion extracellular to periplasm, no gene assigned.
- H+ [periplasm] + D-serine [periplasm] ⇌ H+ [cytosol] + D-serine [cytosol]. d_Serine transport via proton symport, periplasmatic, no gene assigned.
- L-serine [extracellular space] ⇌ L-serine [periplasm]. L-serine diffusion extracellular to periplasm, no gene assigned.
- H+ [periplasm] + L-serine [periplasm] → H+ [cytosol] + L-serine [cytosol]. Major Facilitator (Mfs) Tcdb:2.A.18.8.1, periplasmatic, no gene assigned.
- L-serine [periplasm] ⇌ L-serine [cytosol]. Major Facilitator (Mfs) Tcdb:2.A.1.44.1, periplasmatic, no gene assigned.
- Nw 1689 Acyl Glucuronide [extracellular space] ⇌ Nw 1689 Acyl Glucuronide [periplasm]. Nw 1689 Acyl Glucuronide diffusion extracellular to periplasm, no gene assigned.
- H+ [periplasm] + Nw 1689 Acyl Glucuronide [periplasm] → H+ [cytosol] + Nw 1689 Acyl Glucuronide [cytosol]. Glucuronate transport in via proton symport Nw 1689 Acyl Glucuronide, periplasmatic, no gene assigned.
- Nw 1689 (N-Dealkylated Safinamide) [cytosol] → Nw 1689 (N-Dealkylated Safinamide) [periplasm]. beta-glucuronidase reaction product export Nw 1689 (N-Dealkylated Safinamide), periplasmatic, no gene assigned.
- Nw 1689 (N-Dealkylated Safinamide) [extracellular space] ⇌ Nw 1689 (N-Dealkylated Safinamide) [periplasm]. Nw 1689 (N-Dealkylated Safinamide) diffusion extracellular to periplasm, no gene assigned.
- Sulfathiazole Glucuronide [extracellular space] ⇌ Sulfathiazole Glucuronide [periplasm]. Sulfathiazole Glucuronide diffusion extracellular to periplasm, no gene assigned.
- H+ [periplasm] + Sulfathiazole Glucuronide [periplasm] → H+ [cytosol] + Sulfathiazole Glucuronide [cytosol]. Glucuronate transport in via proton symport Sulfathiazole Glucuronide, periplasmatic, no gene assigned.
- Sulfathiazole [cytosol] → Sulfathiazole [periplasm]. beta-glucuronidase reaction product export Sulfathiazole, periplasmatic, no gene assigned.
- Sulfathiazole [extracellular space] ⇌ Sulfathiazole [periplasm]. Sulfathiazole diffusion extracellular to periplasm, no gene assigned.
- Siroheme [extracellular space] ⇌ Siroheme [periplasm]. Siroheme diffusion extracellular to periplasm, no gene assigned.
- ATP [cytosol] + H2O [cytosol] + Siroheme [periplasm] → ADP [cytosol] + H+ [cytosol] + phosphate [cytosol] + Siroheme [cytosol]. Siroheme transport via ABC system, periplasmatic, no gene assigned.
- simvastatin-acyl-glucuronide [extracellular space] ⇌ simvastatin-acyl-glucuronide [periplasm]. simvastatin-acyl-glucuronide diffusion extracellular to periplasm, no gene assigned.
- H+ [periplasm] + simvastatin-acyl-glucuronide [periplasm] → H+ [cytosol] + simvastatin-acyl-glucuronide [cytosol]. Glucuronate transport in via proton symport simvastatin-acyl-glucuronide, periplasmatic, no gene assigned.
- 2-Sulfamoylacetylphenol Glucuronide [extracellular space] ⇌ 2-Sulfamoylacetylphenol Glucuronide [periplasm]. 2-Sulfamoylacetylphenol Glucuronide diffusion extracellular to periplasm, no gene assigned.
- H+ [periplasm] + 2-Sulfamoylacetylphenol Glucuronide [periplasm] → H+ [cytosol] + 2-Sulfamoylacetylphenol Glucuronide [cytosol]. Glucuronate transport in via proton symport 2-Sulfamoylacetylphenol Glucuronide, periplasmatic, no gene assigned.
- 2-Sulfamoylacetylphenol [cytosol] → 2-Sulfamoylacetylphenol [periplasm]. beta-glucuronidase reaction product export 2-Sulfamoylacetylphenol, periplasmatic, no gene assigned.
- 2-Sulfamoylacetylphenol [extracellular space] ⇌ 2-Sulfamoylacetylphenol [periplasm]. 2-Sulfamoylacetylphenol diffusion extracellular to periplasm, no gene assigned.
- simvastatin dihydroxy acid form [cytosol] → simvastatin dihydroxy acid form [periplasm]. beta-glucuronidase reaction product export simvastatin dihydroxy acid form, periplasmatic, no gene assigned.
- simvastatin dihydroxy acid form [extracellular space] ⇌ simvastatin dihydroxy acid form [periplasm]. simvastatin dihydroxy acid form diffusion extracellular to periplasm, no gene assigned.
- SN38 glucuronide [extracellular space] ⇌ SN38 glucuronide [periplasm]. SN38 glucuronide diffusion extracellular to periplasm, no gene assigned.
- H+ [periplasm] + SN38 glucuronide [periplasm] → H+ [cytosol] + SN38 glucuronide [cytosol]. Glucuronate transport in via proton symport SN38 glucuronide, periplasmatic, no gene assigned.
- SN-38 [cytosol] → SN-38 [periplasm]. beta-glucuronidase reaction product export SN-38 (active metabolite of irinotecan), periplasmatic, no gene assigned.
- SN-38 [extracellular space] ⇌ SN-38 [periplasm]. SN-38 diffusion extracellular to periplasm, no gene assigned.
- sulfate [extracellular space] ⇌ sulfate [periplasm]. sulfate diffusion extracellular to periplasm, no gene assigned.
- H+ [periplasm] + sulfate [periplasm] ⇌ H+ [cytosol] + sulfate [cytosol]. sulfate transport in via proton symport, periplasmatic, no gene assigned.
- ATP [cytosol] + H2O [cytosol] + sulfate [periplasm] → ADP [cytosol] + H+ [cytosol] + phosphate [cytosol] + sulfate [cytosol]. sulfate transport via ABC system, periplasmatic (EC 3.6.3.25), no gene assigned.
- Spermidine [extracellular space] ⇌ Spermidine [periplasm]. Spermidine diffusion extracellular to periplasm, no gene assigned.
- ATP [cytosol] + H2O [cytosol] + Spermidine [periplasm] → ADP [cytosol] + H+ [cytosol] + phosphate [cytosol] + Spermidine [cytosol]. spermidine transport via ABC system, periplasmatic (EC 3.6.3.31), no gene assigned.
- Sulfinpyrazone Glucuronide [extracellular space] ⇌ Sulfinpyrazone Glucuronide [periplasm]. Sulfinpyrazone Glucuronide diffusion extracellular to periplasm, no gene assigned.
- H+ [periplasm] + Sulfinpyrazone Glucuronide [periplasm] → H+ [cytosol] + Sulfinpyrazone Glucuronide [cytosol]. Glucuronate transport in via proton symport Sulfinpyrazone Glucuronide, periplasmatic, no gene assigned.
- Sulfinpyrazone Sulfone Glucuronide [extracellular space] ⇌ Sulfinpyrazone Sulfone Glucuronide [periplasm]. Sulfinpyrazone Sulfone Glucuronide diffusion extracellular to periplasm, no gene assigned.
- H+ [periplasm] + Sulfinpyrazone Sulfone Glucuronide [periplasm] → H+ [cytosol] + Sulfinpyrazone Sulfone Glucuronide [cytosol]. Glucuronate transport in via proton symport Sulfinpyrazone Sulfone Glucuronide, periplasmatic, no gene assigned.
- Sulfinpyrazone Sulfone [cytosol] → Sulfinpyrazone Sulfone [periplasm]. beta-glucuronidase reaction product export Sulfinpyrazone Sulfone, periplasmatic, no gene assigned.
- Sulfinpyrazone Sulfone [extracellular space] ⇌ Sulfinpyrazone Sulfone [periplasm]. Sulfinpyrazone Sulfone diffusion extracellular to periplasm, no gene assigned.
- Sulfinpyrazone [cytosol] → Sulfinpyrazone [periplasm]. beta-glucuronidase reaction product export Sulfinpyrazone, periplasmatic, no gene assigned.
- Sulfinpyrazone [extracellular space] ⇌ Sulfinpyrazone [periplasm]. Sulfinpyrazone diffusion extracellular to periplasm, no gene assigned.
- Sitagliptin M3 (Ether Glucuronide Conjugate Of A Hydroxylated Derivative) [extracellular space] ⇌ Sitagliptin M3 (Ether Glucuronide Conjugate Of A Hydroxylated Derivative) [periplasm]. Sitagliptin M3 (Ether Glucuronide Conjugate Of A Hydroxylated Derivative) diffusion extracellular to periplasm, no gene assigned.
- H+ [periplasm] + Sitagliptin M3 (Ether Glucuronide Conjugate Of A Hydroxylated Derivative) [periplasm] → H+ [cytosol] + Sitagliptin M3 (Ether Glucuronide Conjugate Of A Hydroxylated Derivative) [cytosol]. Glucuronate transport in via proton symport Sitagliptin M3 (Ether Glucuronide Conjugate Of A Hydroxylated Derivative), periplasm... <Preview truncated at 128 characters>, no gene assigned.
- Sitagliptin M4 (N-Carbomyl Glucuronide Conjugate) [extracellular space] ⇌ Sitagliptin M4 (N-Carbomyl Glucuronide Conjugate) [periplasm]. Sitagliptin M4 (N-Carbomyl Glucuronide Conjugate) diffusion extracellular to periplasm, no gene assigned.
- H+ [periplasm] + Sitagliptin M4 (N-Carbomyl Glucuronide Conjugate) [periplasm] → H+ [cytosol] + Sitagliptin M4 (N-Carbomyl Glucuronide Conjugate) [cytosol]. Glucuronate transport in via proton symport Sitagliptin M4 (N-Carbomyl Glucuronide Conjugate), periplasmatic, no gene assigned.
- Sitagliptin [cytosol] → Sitagliptin [periplasm]. beta-glucuronidase reaction product export Sitagliptin, periplasmatic, no gene assigned.
- Sitagliptin [extracellular space] ⇌ Sitagliptin [periplasm]. Sitagliptin diffusion extracellular to periplasm, no gene assigned.
- Sucrose [extracellular space] ⇌ Sucrose [periplasm]. Sucrose diffusion extracellular to periplasm, no gene assigned.
- Phosphoenolpyruvate [cytosol] + Sucrose [periplasm] → Pyruvate [cytosol] + Sucrose 6-phosphate [cytosol]. sucrose transport via PEP:Pyr PTS, periplasmatic, no gene assigned.
- sulfoacetate [extracellular space] ⇌ sulfoacetate [periplasm]. sulfoacetate diffusion extracellular to periplasm, no gene assigned.
- ATP [cytosol] + H2O [cytosol] + sulfoacetate [periplasm] → ADP [cytosol] + H+ [cytosol] + phosphate [cytosol] + sulfoacetate [cytosol]. sulfoacetate transport via ABC system, periplasmatic, no gene assigned.
- S-4-Hydroxywarfarin Glucuronate [extracellular space] ⇌ S-4-Hydroxywarfarin Glucuronate [periplasm]. S-4-Hydroxywarfarin Glucuronate diffusion extracellular to periplasm, no gene assigned.
- S-4-Hydroxywarfarin Glucuronate [periplasm] + H+ [periplasm] → S-4-Hydroxywarfarin Glucuronate [cytosol] + H+ [cytosol]. Glucuronate transport in via proton symport S-4-Hydroxywarfarin Glucuronate, periplasmatic, no gene assigned.
- S-4-Hydroxywarfarin [cytosol] → S-4-Hydroxywarfarin [periplasm]. beta-glucuronidase reaction product export S-4-Hydroxywarfarin, periplasmatic, no gene assigned.
- S-4-Hydroxywarfarin [extracellular space] ⇌ S-4-Hydroxywarfarin [periplasm]. S-4-Hydroxywarfarin diffusion extracellular to periplasm, no gene assigned.
- S-6-Hydroxywarfarin Glucuronate [extracellular space] ⇌ S-6-Hydroxywarfarin Glucuronate [periplasm]. S-6-Hydroxywarfarin Glucuronate diffusion extracellular to periplasm, no gene assigned.
- S-6-Hydroxywarfarin Glucuronate [periplasm] + H+ [periplasm] → S-6-Hydroxywarfarin Glucuronate [cytosol] + H+ [cytosol]. Glucuronate transport in via proton symport S-6-Hydroxywarfarin Glucuronate, periplasmatic, no gene assigned.
- S-6-Hydroxywarfarin [cytosol] → S-6-Hydroxywarfarin [periplasm]. beta-glucuronidase reaction product export S-6-Hydroxywarfarin, periplasmatic, no gene assigned.
- S-6-Hydroxywarfarin [extracellular space] ⇌ S-6-Hydroxywarfarin [periplasm]. S-6-Hydroxywarfarin diffusion extracellular to periplasm, no gene assigned.
- D-Tagaturonate [extracellular space] ⇌ D-Tagaturonate [periplasm]. D-Tagaturonate diffusion extracellular to periplasm, no gene assigned.
- ATP [cytosol] + H2O [cytosol] + D-Tagaturonate [periplasm] → ADP [cytosol] + H+ [cytosol] + phosphate [cytosol] + D-Tagaturonate [cytosol]. D-Tagaturonate transport via ABC system, periplasmatic, no gene assigned.
- N-(2-Methyl-3-Chlorophenyl)-Anthranilic Acid [extracellular space] ⇌ N-(2-Methyl-3-Chlorophenyl)-Anthranilic Acid [periplasm]. N-(2-Methyl-3-Chlorophenyl)-Anthranilic Acid diffusion extracellular to periplasm, no gene assigned.
- H+ [periplasm] + N-(2-Methyl-3-Chlorophenyl)-Anthranilic Acid [periplasm] → H+ [cytosol] + N-(2-Methyl-3-Chlorophenyl)-Anthranilic Acid [cytosol]. Glucuronate transport in via proton symport N-(2-Methyl-3-Chlorophenyl)-Anthranilic Acid, periplasmatic, no gene assigned.
- Taurine [extracellular space] ⇌ Taurine [periplasm]. Taurine diffusion extracellular to periplasm, no gene assigned.
- ATP [cytosol] + H2O [cytosol] + Taurine [periplasm] → ADP [cytosol] + H+ [cytosol] + phosphate [cytosol] + Taurine [cytosol]. taurine transport via ABC system, periplasmatic (EC 3.6.3.36), no gene assigned.
- taurocholate [extracellular space] ⇌ taurocholate [periplasm]. Taurocholate diffusion extracellular to periplasm, no gene assigned.
- taurochenodeoxycholate [extracellular space] ⇌ taurochenodeoxycholate [periplasm]. taurochenodeoxycholate diffusion extracellular to periplasm, no gene assigned.
- Taurodeoxycholic acid [extracellular space] ⇌ Taurodeoxycholic acid [periplasm]. Taurodeoxycholic acid diffusion extracellular to periplasm, no gene assigned.
- Troglitazone Glucuronide [extracellular space] ⇌ Troglitazone Glucuronide [periplasm]. Troglitazone Glucuronide diffusion extracellular to periplasm, no gene assigned.
- H+ [periplasm] + Troglitazone Glucuronide [periplasm] → H+ [cytosol] + Troglitazone Glucuronide [cytosol]. Glucuronate transport in via proton symport Troglitazone Glucuronide, periplasmatic, no gene assigned.
- Troglitazone [cytosol] → Troglitazone [periplasm]. beta-glucuronidase reaction product export Troglitazone, periplasmatic, no gene assigned.
- Troglitazone [extracellular space] ⇌ Troglitazone [periplasm]. Troglitazone diffusion extracellular to periplasm, no gene assigned.
- 5,6,7,8-Tetrahydrofolate [cytosol] → 5,6,7,8-Tetrahydrofolate [periplasm]. Tetrahydrofolate secretion, periplasmatic, no gene assigned.
- 5,6,7,8-Tetrahydrofolate [extracellular space] ⇌ 5,6,7,8-Tetrahydrofolate [periplasm]. 5,6,7,8-Tetrahydrofolate diffusion extracellular to periplasm, no gene assigned.
- Thiamin [extracellular space] ⇌ Thiamin [periplasm]. Thiamin diffusion extracellular to periplasm, no gene assigned.
- ATP [cytosol] + H2O [cytosol] + Thiamin [periplasm] → ADP [cytosol] + H+ [cytosol] + phosphate [cytosol] + Thiamin [cytosol]. thiamine transport via ABC system, periplasmatic, no gene assigned.
- Thiamin [cytosol] → Thiamin [periplasm]. Thiamine export via diffusion, periplasmatic, no gene assigned.
- L-threonine [extracellular space] ⇌ L-threonine [periplasm]. L-threonine diffusion extracellular to periplasm, no gene assigned.
- H+ [periplasm] + L-threonine [periplasm] ⇌ H+ [cytosol] + L-threonine [cytosol]. L-threonine reversible transport via proton symport, periplasmatic, no gene assigned.
- thiomethyl-sulphoxide-conjugate-acetaminophen [cytosol] → thiomethyl-sulphoxide-conjugate-acetaminophen [periplasm]. beta-glucuronidase reaction product export thiomethyl-sulphoxide-conjugate-acetaminophen, periplasmatic, no gene assigned.
- thiomethyl-sulphoxide-conjugate-acetaminophen [extracellular space] ⇌ thiomethyl-sulphoxide-conjugate-acetaminophen [periplasm]. thiomethyl-sulphoxide-conjugate-acetaminophen diffusion extracellular to periplasm, no gene assigned.
- Thymidine [extracellular space] ⇌ Thymidine [periplasm]. Thymidine diffusion extracellular to periplasm, no gene assigned.
- H+ [periplasm] + Thymidine [periplasm] ⇌ H+ [cytosol] + Thymidine [cytosol]. Thymidine Transport in via Proton Symport Reversible, periplasmatic, no gene assigned.
- Sodium [periplasm] + Thymidine [periplasm] → Sodium [cytosol] + Thymidine [cytosol]. Thymidine Transport in via Sodium Symport, periplasmatic, no gene assigned.
- Tolfenamic Acid 1A [cytosol] → Tolfenamic Acid 1A [periplasm]. beta-glucuronidase reaction product export Tolfenamic Acid 1A, periplasmatic, no gene assigned.
- Tolfenamic Acid 1A [extracellular space] ⇌ Tolfenamic Acid 1A [periplasm]. Tolfenamic Acid 1A diffusion extracellular to periplasm, no gene assigned.
- Tolfenamic Acid 1B [cytosol] → Tolfenamic Acid 1B [periplasm]. beta-glucuronidase reaction product export Tolfenamic Acid 1B, periplasmatic, no gene assigned.
- Tolfenamic Acid 1B [extracellular space] ⇌ Tolfenamic Acid 1B [periplasm]. Tolfenamic Acid 1B diffusion extracellular to periplasm, no gene assigned.
- Tolfenamic Acid 1X [cytosol] → Tolfenamic Acid 1X [periplasm]. beta-glucuronidase reaction product export Tolfenamic Acid 1X, periplasmatic, no gene assigned.
- Tolfenamic Acid 1X [extracellular space] ⇌ Tolfenamic Acid 1X [periplasm]. Tolfenamic Acid 1X diffusion extracellular to periplasm, no gene assigned.
- Tolfenamic Acid 2A [cytosol] → Tolfenamic Acid 2A [periplasm]. beta-glucuronidase reaction product export Tolfenamic Acid 2A, periplasmatic, no gene assigned.
- Tolfenamic Acid 2A [extracellular space] ⇌ Tolfenamic Acid 2A [periplasm]. Tolfenamic Acid 2A diffusion extracellular to periplasm, no gene assigned.
- Tolfenamic Acid 2 [cytosol] → Tolfenamic Acid 2 [periplasm]. beta-glucuronidase reaction product export Tolfenamic Acid 2, periplasmatic, no gene assigned.
- Tolfenamic Acid 2 [extracellular space] ⇌ Tolfenamic Acid 2 [periplasm]. Tolfenamic Acid 2 diffusion extracellular to periplasm, no gene assigned.
- Tolfenamic Acid 3 [cytosol] → Tolfenamic Acid 3 [periplasm]. beta-glucuronidase reaction product export Tolfenamic Acid 3, periplasmatic, no gene assigned.
- Tolfenamic Acid 3 [extracellular space] ⇌ Tolfenamic Acid 3 [periplasm]. Tolfenamic Acid 3 diffusion extracellular to periplasm, no gene assigned.
- Tolfenamic Acid 4 [cytosol] → Tolfenamic Acid 4 [periplasm]. beta-glucuronidase reaction product export Tolfenamic Acid 4, periplasmatic, no gene assigned.
- Tolfenamic Acid 4 [extracellular space] ⇌ Tolfenamic Acid 4 [periplasm]. Tolfenamic Acid 4 diffusion extracellular to periplasm, no gene assigned.
- N-(2-Hydroxymethyl-3-Chlorophenyl)-Anthranilic Acid [extracellular space] ⇌ N-(2-Hydroxymethyl-3-Chlorophenyl)-Anthranilic Acid [periplasm]. N-(2-Hydroxymethyl-3-Chlorophenyl)-Anthranilic Acid  diffusion extracellular to periplasm, no gene assigned.
- H+ [periplasm] + N-(2-Hydroxymethyl-3-Chlorophenyl)-Anthranilic Acid [periplasm] → H+ [cytosol] + N-(2-Hydroxymethyl-3-Chlorophenyl)-Anthranilic Acid [cytosol]. Glucuronate transport in via proton symport N-(2-Hydroxymethyl-3-Chlorophenyl)-Anthranilic Acid, periplasmatic, no gene assigned.
- N-(2-Hydroxymethyl-3-Chloro-4-Hydroxyphenyl)-Anthranilic Acid [extracellular space] ⇌ N-(2-Hydroxymethyl-3-Chloro-4-Hydroxyphenyl)-Anthranilic Acid [periplasm]. N-(2-Hydroxymethyl-3-Chloro-4-Hydroxyphenyl)-Anthranilic Acid  diffusion extracellular to periplasm, no gene assigned.
- H+ [periplasm] + N-(2-Hydroxymethyl-3-Chloro-4-Hydroxyphenyl)-Anthranilic Acid [periplasm] → H+ [cytosol] + N-(2-Hydroxymethyl-3-Chloro-4-Hydroxyphenyl)-Anthranilic Acid [cytosol]. Glucuronate transport in via proton symport N-(2-Hydroxymethyl-3-Chloro-4-Hydroxyphenyl)-Anthranilic Acid, periplasmatic, no gene assigned.
- N-(2-Formyl-3-Chlorophenyl) Anthranilic Acid [extracellular space] ⇌ N-(2-Formyl-3-Chlorophenyl) Anthranilic Acid [periplasm]. N-(2-Formyl-3-Chlorophenyl) Anthranilic Acid  diffusion extracellular to periplasm, no gene assigned.
- H+ [periplasm] + N-(2-Formyl-3-Chlorophenyl) Anthranilic Acid [periplasm] → H+ [cytosol] + N-(2-Formyl-3-Chlorophenyl) Anthranilic Acid [cytosol]. Glucuronate transport in via proton symport N-(2-Formyl-3-Chlorophenyl) Anthranilic Acid, periplasmatic, no gene assigned.
- Tolfenamic Acid M4A [extracellular space] ⇌ Tolfenamic Acid M4A [periplasm]. Tolfenamic Acid M4A diffusion extracellular to periplasm, no gene assigned.
- H+ [periplasm] + Tolfenamic Acid M4A [periplasm] → H+ [cytosol] + Tolfenamic Acid M4A [cytosol]. Glucuronate transport in via proton symport Tolfenamic Acid M4A, periplasmatic, no gene assigned.
- N-(2-Methyl-3- Chloro-4-Hydroxyphenyl)-Anthranilic Acid [extracellular space] ⇌ N-(2-Methyl-3- Chloro-4-Hydroxyphenyl)-Anthranilic Acid [periplasm]. N-(2-Methyl-3- Chloro-4-Hydroxyphenyl)-Anthranilic Acid  diffusion extracellular to periplasm, no gene assigned.
- H+ [periplasm] + N-(2-Methyl-3- Chloro-4-Hydroxyphenyl)-Anthranilic Acid [periplasm] → H+ [cytosol] + N-(2-Methyl-3- Chloro-4-Hydroxyphenyl)-Anthranilic Acid [cytosol]. Glucuronate transport in via proton symport N-(2-Methyl-3- Chloro-4-Hydroxyphenyl)-Anthranilic Acid, periplasmatic, no gene assigned.
- Tolfenamic Acid M5A [extracellular space] ⇌ Tolfenamic Acid M5A [periplasm]. Tolfenamic Acid M5A diffusion extracellular to periplasm, no gene assigned.
- H+ [periplasm] + Tolfenamic Acid M5A [periplasm] → H+ [cytosol] + Tolfenamic Acid M5A [cytosol]. Glucuronate transport in via proton symport Tolfenamic Acid M5A, periplasmatic, no gene assigned.
- Tolfenamic Acid M5B [extracellular space] ⇌ Tolfenamic Acid M5B [periplasm]. Tolfenamic Acid M5B diffusion extracellular to periplasm, no gene assigned.
- H+ [periplasm] + Tolfenamic Acid M5B [periplasm] → H+ [cytosol] + Tolfenamic Acid M5B [cytosol]. Glucuronate transport in via proton symport Tolfenamic Acid M5B, periplasmatic, no gene assigned.
- N-(2-Methyl-3-Chloro-5-Hydroxyphenyl)-Anthranilic Acid [extracellular space] ⇌ N-(2-Methyl-3-Chloro-5-Hydroxyphenyl)-Anthranilic Acid [periplasm]. N-(2-Methyl-3-Chloro-5-Hydroxyphenyl)-Anthranilic Acid  diffusion extracellular to periplasm, no gene assigned.
- H+ [periplasm] + N-(2-Methyl-3-Chloro-5-Hydroxyphenyl)-Anthranilic Acid [periplasm] → H+ [cytosol] + N-(2-Methyl-3-Chloro-5-Hydroxyphenyl)-Anthranilic Acid [cytosol]. Glucuronate transport in via proton symport N-(2-Methyl-3-Chloro-5-Hydroxyphenyl)-Anthranilic Acid, periplasmatic, no gene assigned.
- N-(2-Methyl-3-Chloro-5-Hydroxyphenyl)-Anthranilic Acid [cytosol] → N-(2-Methyl-3-Chloro-5-Hydroxyphenyl)-Anthranilic Acid [periplasm]. beta-glucuronidase reaction product export N-(2-Methyl-3-Chloro-5-Hydroxyphenyl)-Anthranilic Acid, periplasmatic, no gene assigned.
- N-(2-Carboxy-3-Chlorophenyl)-Anthranilic Acid [extracellular space] ⇌ N-(2-Carboxy-3-Chlorophenyl)-Anthranilic Acid [periplasm]. N-(2-Carboxy-3-Chlorophenyl)-Anthranilic Acid  diffusion extracellular to periplasm, no gene assigned.
- H+ [periplasm] + N-(2-Carboxy-3-Chlorophenyl)-Anthranilic Acid [periplasm] → H+ [cytosol] + N-(2-Carboxy-3-Chlorophenyl)-Anthranilic Acid [cytosol]. Glucuronate transport in via proton symport N-(2-Carboxy-3-Chlorophenyl)-Anthranilic Acid, periplasmatic, no gene assigned.
- N-(2-Methyl-3-Chloro-4-Metoxyphenyl)-Anthranilic Acid [extracellular space] ⇌ N-(2-Methyl-3-Chloro-4-Metoxyphenyl)-Anthranilic Acid [periplasm]. N-(2-Methyl-3-Chloro-4-Metoxyphenyl)-Anthranilic Acid  diffusion extracellular to periplasm, no gene assigned.
- H+ [periplasm] + N-(2-Methyl-3-Chloro-4-Metoxyphenyl)-Anthranilic Acid [periplasm] → H+ [cytosol] + N-(2-Methyl-3-Chloro-4-Metoxyphenyl)-Anthranilic Acid [cytosol]. Glucuronate transport in via proton symport N-(2-Methyl-3-Chloro-4-Metoxyphenyl)-Anthranilic Acid, periplasmatic, no gene assigned.
- Tolfenamic Acid [cytosol] → Tolfenamic Acid [periplasm]. beta-glucuronidase reaction product export Tolfenamic Acid, periplasmatic, no gene assigned.
- Tolfenamic Acid [extracellular space] ⇌ Tolfenamic Acid [periplasm]. Tolfenamic Acid diffusion extracellular to periplasm, no gene assigned.
- Telmisartan Glucuronide [extracellular space] ⇌ Telmisartan Glucuronide [periplasm]. Telmisartan Glucuronide diffusion extracellular to periplasm, no gene assigned.
- H+ [periplasm] + Telmisartan Glucuronide [periplasm] → H+ [cytosol] + Telmisartan Glucuronide [cytosol]. Glucuronate transport in via proton symport Telmisartan Glucuronide, periplasmatic, no gene assigned.
- Telmisartan [cytosol] → Telmisartan [periplasm]. beta-glucuronidase reaction product export Telmisartan, periplasmatic, no gene assigned.
- Telmisartan [extracellular space] ⇌ Telmisartan [periplasm]. Telmisartan diffusion extracellular to periplasm, no gene assigned.
- thiomethyl-conjugate-acetaminophen [cytosol] → thiomethyl-conjugate-acetaminophen [periplasm]. beta-glucuronidase reaction product export thiomethyl-conjugate-acetaminophen, periplasmatic, no gene assigned.
- thiomethyl-conjugate-acetaminophen [extracellular space] ⇌ thiomethyl-conjugate-acetaminophen [periplasm]. thiomethyl-conjugate-acetaminophen diffusion extracellular to periplasm, no gene assigned.
- Trimethylamine N-oxide [extracellular space] ⇌ Trimethylamine N-oxide [periplasm]. Trimethylamine N-oxide diffusion extracellular to periplasm, no gene assigned.
- trimethylamine [extracellular space] ⇌ trimethylamine [periplasm]. trimethylamine diffusion extracellular to periplasm, no gene assigned.
- Tolcapone N-Acetyl Amino Glucuronide [extracellular space] ⇌ Tolcapone N-Acetyl Amino Glucuronide [periplasm]. Tolcapone N-Acetyl Amino Glucuronide diffusion extracellular to periplasm, no gene assigned.
- H+ [periplasm] + Tolcapone N-Acetyl Amino Glucuronide [periplasm] → H+ [cytosol] + Tolcapone N-Acetyl Amino Glucuronide [cytosol]. Glucuronate transport in via proton symport Tolcapone N-Acetyl Amino Glucuronide, periplasmatic, no gene assigned.
- Tolcapone N-Acetyl Amino Metabolite [cytosol] → Tolcapone N-Acetyl Amino Metabolite [periplasm]. beta-glucuronidase reaction product export Tolcapone N-Acetyl Amino Metabolite, periplasmatic, no gene assigned.
- Tolcapone N-Acetyl Amino Metabolite [extracellular space] ⇌ Tolcapone N-Acetyl Amino Metabolite [periplasm]. Tolcapone N-Acetyl Amino Metabolite diffusion extracellular to periplasm, no gene assigned.
- Tolcapone Amine Glucuronide [extracellular space] ⇌ Tolcapone Amine Glucuronide [periplasm]. Tolcapone Amine Glucuronide diffusion extracellular to periplasm, no gene assigned.
- H+ [periplasm] + Tolcapone Amine Glucuronide [periplasm] → H+ [cytosol] + Tolcapone Amine Glucuronide [cytosol]. Glucuronate transport in via proton symport Tolcapone Amine Glucuronide, periplasmatic, no gene assigned.
- Tolcapone Amine Derivative [cytosol] → Tolcapone Amine Derivative [periplasm]. beta-glucuronidase reaction product export Tolcapone Amine Derivative, periplasmatic, no gene assigned.
- Tolcapone Amine Derivative [extracellular space] ⇌ Tolcapone Amine Derivative [periplasm]. Tolcapone Amine Derivative diffusion extracellular to periplasm, no gene assigned.
- Tolcapone 3-Beta-D-Glucuronide [extracellular space] ⇌ Tolcapone 3-Beta-D-Glucuronide [periplasm]. Tolcapone 3-Beta-D-Glucuronide diffusion extracellular to periplasm, no gene assigned.
- H+ [periplasm] + Tolcapone 3-Beta-D-Glucuronide [periplasm] → H+ [cytosol] + Tolcapone 3-Beta-D-Glucuronide [cytosol]. Glucuronate transport in via proton symport Tolcapone 3-Beta-D-Glucuronide, periplasmatic, no gene assigned.
- Tolcapone [cytosol] → Tolcapone [periplasm]. beta-glucuronidase reaction product export Tolcapone?Ñ?è, periplasmatic, no gene assigned.
- Tolcapone [extracellular space] ⇌ Tolcapone [periplasm]. Tolcapone?Ñ?è diffusion extracellular to periplasm, no gene assigned.
- Tempol Hydroxylamine [cytosol] → Tempol Hydroxylamine [periplasm]. beta-glucuronidase reaction product export Tempol Hydroxylamine, periplasmatic, no gene assigned.
- Tempol Hydroxylamine [extracellular space] ⇌ Tempol Hydroxylamine [periplasm]. Tempol Hydroxylamine diffusion extracellular to periplasm, no gene assigned.
- Tempol 1-O-Glucuronide And 4-O-Glucoside [extracellular space] ⇌ Tempol 1-O-Glucuronide And 4-O-Glucoside [periplasm]. Tempol 1-O-Glucuronide And 4-O-Glucoside diffusion extracellular to periplasm, no gene assigned.
- H+ [periplasm] + Tempol 1-O-Glucuronide And 4-O-Glucoside [periplasm] → H+ [cytosol] + Tempol 1-O-Glucuronide And 4-O-Glucoside [cytosol]. Glucuronate transport in via proton symport Tempol 1-O-Glucuronide And 4-O-Glucoside, periplasmatic, no gene assigned.
- Tempol 4-O-Glucuronide [extracellular space] ⇌ Tempol 4-O-Glucuronide [periplasm]. Tempol 4-O-Glucuronide diffusion extracellular to periplasm, no gene assigned.
- H+ [periplasm] + Tempol 4-O-Glucuronide [periplasm] → H+ [cytosol] + Tempol 4-O-Glucuronide [cytosol]. Glucuronate transport in via proton symport Tempol 4-O-Glucuronide, periplasmatic, no gene assigned.
- Tempol 4-O-Glucoside [cytosol] → Tempol 4-O-Glucoside [periplasm]. beta-glucuronidase reaction product export Tempol 4-O-Glucoside, periplasmatic, no gene assigned.
- Tempol 4-O-Glucoside [extracellular space] ⇌ Tempol 4-O-Glucoside [periplasm]. Tempol 4-O-Glucoside diffusion extracellular to periplasm, no gene assigned.
- Trehalose [extracellular space] ⇌ Trehalose [periplasm]. Trehalose diffusion extracellular to periplasm, no gene assigned.
- Phosphoenolpyruvate [cytosol] + Trehalose [periplasm] → Pyruvate [cytosol] + alpha,alpha-Trehalose 6-phosphate [cytosol]. trehalose transport via PEP:Pyr PTS, periplasmatic (EC 2.7.1.69), no gene assigned.
- L-tryptophan [extracellular space] ⇌ L-tryptophan [periplasm]. L-tryptophan diffusion extracellular to periplasm, no gene assigned.
- H+ [periplasm] + L-tryptophan [periplasm] ⇌ H+ [cytosol] + L-tryptophan [cytosol]. L-tryptophan reversible transport via proton symport, periplasmatic, no gene assigned.
- thiomethyl-sulphoxide-acetaminophen-glucuronide [extracellular space] ⇌ thiomethyl-sulphoxide-acetaminophen-glucuronide [periplasm]. thiomethyl-sulphoxide-acetaminophen-glucuronide diffusion extracellular to periplasm, no gene assigned.
- H+ [periplasm] + thiomethyl-sulphoxide-acetaminophen-glucuronide [periplasm] → H+ [cytosol] + thiomethyl-sulphoxide-acetaminophen-glucuronide [cytosol]. Glucuronate transport in via proton symport thiomethyl-sulphoxide-acetaminophen-glucuronide, periplasmatic, no gene assigned.
- thiosulfate(2-) [extracellular space] ⇌ thiosulfate(2-) [periplasm]. thiosulfate(2-) diffusion extracellular to periplasm, no gene assigned.
- ATP [cytosol] + H2O [cytosol] + thiosulfate(2-) [periplasm] → ADP [cytosol] + H+ [cytosol] + phosphate [cytosol] + thiosulfate(2-) [cytosol]. thiosulfate transport via ABC system, periplasmatic (EC 3.6.3.25), no gene assigned.
- tetradecanoate (n-C14:0) [extracellular space] ⇌ tetradecanoate (n-C14:0) [periplasm]. tetradecanoate (n-C14:0) diffusion extracellular to periplasm, no gene assigned.
- H+ [periplasm] + tetradecanoate (n-C14:0) [periplasm] → H+ [cytosol] + tetradecanoate (n-C14:0) [cytosol]. Tetradecanoate transport via proton symport, periplasmatic, no gene assigned.
- L-tyrosine [extracellular space] ⇌ L-tyrosine [periplasm]. L-tyrosine diffusion extracellular to periplasm, no gene assigned.
- H+ [periplasm] + L-tyrosine [periplasm] ⇌ H+ [cytosol] + L-tyrosine [cytosol]. L-tyrosine reversible transport via proton symport, periplasmatic, no gene assigned.
- uracil [extracellular space] ⇌ uracil [periplasm]. uracil diffusion extracellular to periplasm, no gene assigned.
- H+ [periplasm] + uracil [periplasm] → H+ [cytosol] + uracil [cytosol]. uracil transport in via proton symport, periplasmatic, no gene assigned.
- Uridine [extracellular space] ⇌ Uridine [periplasm]. Uridine diffusion extracellular to periplasm, no gene assigned.
- H+ [periplasm] + Uridine [periplasm] ⇌ H+ [cytosol] + Uridine [cytosol]. Uridine Transport in via Proton Symport Reversible, periplasmatic, no gene assigned.
- Sodium [periplasm] + Uridine [periplasm] → Sodium [cytosol] + Uridine [cytosol]. Uridine Transport in via Sodium Symport, periplasmatic, no gene assigned.
- L-valine [extracellular space] ⇌ L-valine [periplasm]. L-valine diffusion extracellular to periplasm, no gene assigned.
- ATP [cytosol] + H2O [cytosol] + L-valine [periplasm] → ADP [cytosol] + H+ [cytosol] + phosphate [cytosol] + L-valine [cytosol]. L-valine transport via ABC system, periplasmatic, no gene assigned.
- H+ [periplasm] + L-valine [periplasm] ⇌ H+ [cytosol] + L-valine [cytosol]. L-valine reversible transport via proton symport, periplasmatic, no gene assigned.
- Xanthine [extracellular space] ⇌ Xanthine [periplasm]. Xanthine diffusion extracellular to periplasm, no gene assigned.
- H+ [periplasm] + Xanthine [periplasm] → H+ [cytosol] + Xanthine [cytosol]. xanthine transport in via proton symport, periplasmatic, no gene assigned.
- aldehydo-D-xylose [extracellular space] ⇌ aldehydo-D-xylose [periplasm]. aldehydo-D-xylose diffusion extracellular to periplasm, no gene assigned.
- ATP [cytosol] + H2O [cytosol] + aldehydo-D-xylose [periplasm] → ADP [cytosol] + H+ [cytosol] + phosphate [cytosol] + aldehydo-D-xylose [cytosol]. D-xylose transport via ABC system, periplasmatic, no gene assigned.
- aldehydo-D-xylose [periplasm] ⇌ aldehydo-D-xylose [cytosol]. D-Xylose Reversible Transport, periplasmatic, no gene assigned.
- Zinc [extracellular space] ⇌ Zinc [periplasm]. Zinc diffusion extracellular to periplasm, no gene assigned.
- ATP [cytosol] + H2O [cytosol] + Zinc [periplasm] → ADP [cytosol] + H+ [cytosol] + phosphate [cytosol] + Zinc [cytosol]. zinc transport via ABC system, periplasmatic (EC 3.6.3.5), no gene assigned.

Subsystem: Transport, periplasmatic